One subsystem of AGORA2 Escherichia coli FDA506, a genome-scale metabolic model of Escherichia coli FDA506, version 2.01: 24 reactions and 21 genes.

1. S-Adenosyl-L-methionine:zymosterol C-methyltransferase
   S-Adenosyl-L-methionine + zymosterol <=> S-Adenosyl-L-homocysteine + Fecosterol + proton  (cytosol)
   Genes: BE93_RS06135 or WP_000816232.1

2. S-Adenosyl-L-methionine: Cycloartenol Methyltransferase
   S-Adenosyl-L-methionine + Cycloartenol <=> 24-Methylenecycloartanol + S-Adenosyl-L-homocysteine + proton  (cytosol)
   Genes: BE93_RS06135 or WP_000816232.1

3. S-Adenosyl-L-methionine:cytochrome-c-L-lysine N6-methyltransferase
   Protein N6,N6-dimethyl-L-lysine + S-Adenosyl-L-methionine <=> Protein N6,N6,N6-trimethyl-L-lysine + S-Adenosyl-L-homocysteine  (cytosol)
   Genes: BE93_RS08855

4. S-Adenosyl-L-methionine:calmodulin-L-lysine N6-methyltransferase
   S-Adenosyl-L-methionine + Calmodulin L-lysine <=> S-Adenosyl-L-homocysteine + Calmodulin N6-methyl-L-lysine + proton  (cytosol)
   Genes: BE93_RS08855

5. S-adenosyl-L-methionine:16-methoxy-2,3-dihydro-3-hydroxytabersonine N-methyltransferase
   16-Methoxy-2,3-dihydro-3-hydroxytabersonine + S-Adenosyl-L-methionine <=> S-Adenosyl-L-homocysteine + Deacetoxyvindoline + proton  (cytosol)
   Genes: BE93_RS21750 or WP_000805473.1

6. S-Adenosyl-L-methionine:5,7,4-trihydroxyflavone 4-O-methyltransferase
   S-Adenosyl-L-methionine + Apigenin <=> Acacetin + S-Adenosyl-L-homocysteine + proton  (cytosol)
   Genes: WP_000098902.1 or BE93_RS12130

7. hydroxycinnamoyl-CoA:anthocyanidin 3,5-diglucoside 5-O-glucoside-6-O-hydroxycinnamoyltransferase
   Caffeoyl-CoA + Pelargonidin 3,5-di-beta-D-glucoside <=> Coenzyme A + proton + Pelargonidin 3-glucoside 5-caffeoylglucoside  (cytosol)
   Genes: BE93_RS01470

8. hydroxycinnamoyl-CoA:anthocyanidin 3,5-diglucoside 5-O-glucoside-6-O-hydroxycinnamoyltransferase
   Caffeoyl-CoA + Delphinidin 3,5-diglucoside <=> Coenzyme A + Delphinidin 3-glucoside 5-caffoyl-glucoside + proton  (cytosol)
   Genes: BE93_RS01470

9. hydroxycinnamoyl-CoA:anthocyanidin 3,5-diglucoside 5-O-glucoside-6-O-hydroxycinnamoyltransferase
   4-coumaroyl-CoA(4-) + Pelargonidin 3,5-di-beta-D-glucoside <=> Pelargonidin 3-O-beta-D-glucoside 5-O-(6-coumaroyl-beta-D-glucoside) + Coenzyme A  (cytosol)
   Genes: BE93_RS01470

10. hydroxycinnamoyl-CoA:anthocyanidin 3,5-diglucoside 5-O-glucoside-6-O-hydroxycinnamoyltransferase
   4-coumaroyl-CoA(4-) + Delphinidin 3,5-diglucoside <=> Delphinidin 3-O-beta-D-glucoside 5-O-(6-coumaroyl-beta-D-glucoside) + Coenzyme A  (cytosol)
   Genes: BE93_RS01470

11. hydroxycinnamoyl-CoA:anthocyanidin 3,5-diglucoside 5-O-glucoside-6-O-hydroxycinnamoyltransferase
   Caffeoyl-CoA + Cyanin <=> Cyanidin 3-glucoside 5-caffeoylglucoside + Coenzyme A + proton  (cytosol)
   Genes: BE93_RS01470

12. hydroxycinnamoyl-CoA:anthocyanidin 3,5-diglucoside 5-O-glucoside-6-O-hydroxycinnamoyltransferase
   4-coumaroyl-CoA(4-) + Cyanin <=> Cyanidin 3-O-beta-D-glucoside 5-O-(6-coumaroyl-beta-D-glucoside) + Coenzyme A  (cytosol)
   Genes: BE93_RS01470

13. Kievitone-hydrate hydro-lyase
   Kievitone hydrate <=> Water + Kievitone  (cytosol)
   Genes: BE93_RS14155

14. 4-Methylumbelliferyl-acetate acylhydrolase
   4-Methylumbelliferyl acetate + Water <=> Acetate + proton + Hymecromone  (cytosol)
   Genes: BE93_RS19885 or WP_000801803.1

15. Malonyl-CoA:anthranilate N-malonyltransferase
   anthranilate + Malonyl-CoA <=> Coenzyme A + N-Malonylanthranilate  (cytosol)
   Genes: WP_001186649.1 or BE93_RS21610

16. (R)-mandelate:NAD+ 2-oxidoreductase
   Nicotinamide adenine dinucleotide + (R)-Mandelate <=> Benzoylformate + proton + Nicotinamide adenine dinucleotide - reduced  (cytosol)
   Genes: BE93_RS03290 or WP_000799956.1

17. Orsellinate carboxy-lyase
   proton + Orsellinate <=> Carbon dioxide + Orcinol  (cytosol)
   Genes: WP_000863205.1

18. quercetin:oxygen 2,3-oxidoreductase (decyclizing)
   O2 + Quercetin <=> 2-Protocatechoylphloroglucinolcarboxylate + carbon monoxide  (cytosol)
   Genes: WP_000639806.1

19. (R)-(+)-Citronellal:NAD+ Oxidoreductase
   Water + Nicotinamide adenine dinucleotide + (R)-(+)-Citronellal <=> Citronellate + 2 proton + Nicotinamide adenine dinucleotide - reduced  (cytosol)
   Genes: WP_000799956.1 or BE93_RS03290

20. (S)-(-)-Citronellal:NAD+ Oxidoreductase
   Water + Nicotinamide adenine dinucleotide + (S)-3,7-Dimethyloct-6-enal <=> Citronellate + 2 proton + Nicotinamide adenine dinucleotide - reduced  (cytosol)
   Genes: WP_000799956.1 or BE93_RS03290

21. thiomorpholine-3-carboxylate:NADP+ 5,6-oxidoreductase
   Nicotinamide adenine dinucleotide phosphate + Thiomorpholine 3-carboxylate <=> 3,4-Dehydrothiomorpholine-3-carboxylate + proton + Nicotinamide adenine dinucleotide phosphate - reduced  (cytosol)
   Genes: WP_001028088.1 or BE93_RS17495

22. thiomorpholine-3-carboxylate:NAD+ 5,6-oxidoreductase
   Nicotinamide adenine dinucleotide + Thiomorpholine 3-carboxylate <=> 3,4-Dehydrothiomorpholine-3-carboxylate + proton + Nicotinamide adenine dinucleotide - reduced  (cytosol)
   Genes: BE93_RS17495 or WP_001028088.1

23. violaxanthin-neoxanthin isomerase (epoxide-opening)
   Violaxanthin <=> Neoxanthin  (cytosol)
   Genes: BE93_RS18625 or BE93_RS22420

24. violaxanthin-neoxanthin isomerase (epoxide-opening)
   9-cis-Neoxanthin <=> 9-cis-Violaxanthin  (cytosol)
   Genes: BE93_RS18625 or BE93_RS22420

Genes: BE93_RS06135, WP_000816232.1, BE93_RS08855, BE93_RS01470, BE93_RS14155, BE93_RS19885, WP_000801803.1, WP_001186649.1, BE93_RS21610, BE93_RS21750, WP_000805473.1, BE93_RS03290, WP_000799956.1, WP_000863205.1, WP_000639806.1, WP_000098902.1, BE93_RS12130, WP_001028088.1, BE93_RS17495, BE93_RS18625, BE93_RS22420

Subsystem: Flavonoid, isoflavonoid, and polyphenol metabolism